Path2Models BMID000000142344: Novobiocin biosynthesis
Organism: Solibacillus silvestris (strain StLB046)
2 reactions and 3 genes.
The model assigns no subsystems; reactions are grouped by the KEGG pathway of their KEGG reaction, so a group may be only a fragment of its pathway. Arrows are two-way because the pipeline did not curate directions.

- 2-oxoglutarate + L-tyrosine zwitterion ⇌ 3-(4-hydroxyphenyl)pyruvate + L-glutamate in the intracellular. L-tyrosine:2-oxoglutarate aminotransferase (EC 2.6.1.1, 2.6.1.5, 2.6.1.57, 2.6.1.9), encoded by SSIL_2687 or SSIL_2711. KEGG R00734.
- prephenate + NAD(+) ⇌ NADH(2-) + CO(2) + 3-(4-hydroxyphenyl)pyruvate in the intracellular. Prephenate:NAD+ oxidoreductase(decarboxylating) (EC 1.3.1.12, 1.3.1.43, 1.3.1.52), encoded by SSIL_2710. KEGG R01728.